AGORA2 Streptococcus mutans TCI 399: Tyrosine metabolism
Organism: Streptococcus mutans TCI 399
5 reactions and 14 genes.

1. 3, 4-Dihydroxyphenylethyleneglycol:NAD+ Oxidoreductase, EC 1.1.1.1
   3,4-Dihydroxymandelaldehyde + proton + Nicotinamide adenine dinucleotide - reduced ⇌ 3,4-Dihydroxyphenylethyleneglycol + Nicotinamide adenine dinucleotide  (cytosol)
   Genes: K3W_RS0100690 or K3W_RS0108420
   Rhea 31150; KEGG R04880; MetaNetX MNXR94833

2. prephenate dehydrogenase, EC 1.3.1.12
   Nicotinamide adenine dinucleotide + Prephenate → 3-(4-hydroxyphenyl)pyruvate + Carbon dioxide + Nicotinamide adenine dinucleotide - reduced  (cytosol)
   Genes: WP_002261935.1 or K3W_RS0103495
   MetaNetX MNXR4402

3. Tyrosine Transaminase, EC 2.6.1.1, 2.6.1.5, 2.6.1.57, 2.6.1.9
   2-Oxoglutarate + L-tyrosine ⇌ 3-(4-hydroxyphenyl)pyruvate + L-glutamate  (cytosol)
   Genes: (K3W_RS0103650 or WP_002310343.1 or K3W_RS0102865 or K3W_RS0105955) or K3W_RS0100140 or ((WP_002263171.1 or K3W_RS0105765) and unknown gene)
   KEGG R00734; MetaNetX MNXR105000

4. PrephenateNADP+ oxidoreductase(decarboxylating), EC 1.3.1.13
   Nicotinamide adenine dinucleotide phosphate + Prephenate → 3-(4-hydroxyphenyl)pyruvate + Carbon dioxide + Nicotinamide adenine dinucleotide phosphate - reduced  (cytosol)
   Genes: WP_002261935.1 or K3W_RS0103495
   MetaNetX MNXR4403

5. ATP:[protein]-L-tyrosine O-phosphotransferase (receptor-type)
   ATP + proton + Protein tyrosine ⇌ Protein Tyrosine Phosphate + ADP  (cytosol)
   Genes: K3W_RS0100230 or WP_002262959.1 or WP_002263236.1